RA12 (SystemsBioinformatics/pub-data): Phenylalanine metabolism
Organism: Pseudomonas putida KT2440
22 reactions and 38 genes.

reaction | equation | compartment | EC | gene rule | PMID
L-Phenylalanine:2-oxoglutarate aminotransferase | 2-Oxoglutarate + L-Phenylalanine ⇌ L-Glutamate + Phenylpyruvate | system | 2.6.1.1, 2.6.1.5, 2.6.1.9, 2.6.1.57 | PP_0967 or PP_1972 or PP_3590 | -
Phenylpyruvate:oxygen oxidoreductase (hydroxylating,decarboxylating) | Oxygen + Phenylpyruvate ⇌ CO2 + 2-Hydroxyphenylacetate | system | 1.13.11.27 | PP_2554 or PP_3433 | -
L-phenylalanine carboxy-lyase (phenylethylamine-forming) | L-Phenylalanine → CO2 + Phenethylamine | system | 4.1.1.28, 4.1.1.53 | PP_2552 | -
Phenethylamine:oxygen oxidoreductase (deaminating) | H2O + Oxygen + Phenethylamine ⇌ Ammonia + Hydrogen peroxide + Phenylacetaldehyde | system | 1.4.3.4, 1.4.3.21 | PP_4983 | -
Phenylacetaldehyde:NAD+ oxidoreductase | H2O + NAD+ + Phenylacetaldehyde ⇌ NADH + H+ + Phenylacetic acid | system | 1.2.1.5, 1.2.1.39 | PP_3463 | -
Phenylacetate:CoA ligase | ATP + CoA + Phenylacetic acid ⇌ Diphosphate + AMP + Phenylacetyl-CoA | system | 6.2.1.30 | PP_3279 | -
phenylacetyl-CoA:oxygen oxidoreductase (1,2-epoxidizing) | NADPH + Oxygen + H+ + Phenylacetyl-CoA ⇌ H2O + NADP+ + 2-(1,2-Epoxy-1,2-dihydrophenyl)acetyl-CoA | system | 1.14.13.149 | PP_3278 or PP_3277 or PP_3276 or PP_3275 or PP_3274 | -
2-(1,2-epoxy-1,2-dihydrophenyl)acetyl-CoA isomerase | 2-(1,2-Epoxy-1,2-dihydrophenyl)acetyl-CoA ⇌ 2-Oxepin-2(3H)-ylideneacetyl-CoA | system | 5.3.3.18 | PP_3283 or PP_3726 | -
2-oxepin-2(3H)-ylideneacetyl-CoA hydrolyase | H2O + 2-Oxepin-2(3H)-ylideneacetyl-CoA ⇌ 3-Oxo-5,6-dehydrosuberyl-CoA semialdehyde | system | 3.3.2.12 | PP_3270 | -
3-oxo-5,6-dehydrosuberyl-CoA semialdehyde:NADP+ oxidoreductase | H2O + NADP+ + 3-Oxo-5,6-dehydrosuberyl-CoA semialdehyde ⇌ NADPH + H+ + 3-Oxo-5,6-dehydrosuberyl-CoA | system | 1.2.1.91 | PP_3270 | -
2,3-didehydroadipoyl-CoA:acetyl-CoA C-didehydroadipoyltransferase (double bond migration) | CoA + 3-Oxo-5,6-dehydrosuberyl-CoA ⇌ Acetyl-CoA + 5-Carboxy-2-pentenoyl-CoA | system | 2.3.1.223 | PP_3283 or PP_3726 | -
succinyl-CoA:acetyl-CoA C-acyltransferase; | Acetyl-CoA + Succinyl-CoA ⇌ CoA + 3-Oxoadipyl-CoA | system | 2.3.1.16, 2.3.1.174 | PP_2137 or PP_3280 or PP_1377 | -
(S)-3-hydroxyacyl-CoA:NAD+ oxidoreductase | NAD+ + (3S)-3-Hydroxyadipyl-CoA ⇌ NADH + H+ + 3-Oxoadipyl-CoA | system | 1.1.1.35, 1.1.1.157 | PP_3282 or PP_3755 or PP_2136 | -
3-hydroxy-3-(4-hydroxy-3-methoxyphenyl)propionyl-CoA:vanillin lyase (acetyl-CoA-forming) | 4-Hydroxy-3-methoxyphenyl-beta-hydroxypropanoyl-CoA ⇌ Acetyl-CoA + 4-Hydroxy-3-methoxy-benzaldehyde | system | 4.1.2.41 | PP_3358 | -
(3S)-3-hydroxyacyl-CoA hydro-lyase | H2O + 5-Carboxy-2-pentenoyl-CoA ⇌ (3S)-3-Hydroxyadipyl-CoA | system | 4.2.1.17 | PP_1845 or PP_2217 or PP_3284 or PP_4030 or PP_2136 | -
R09840 | H2O + Phenylacetyl-CoA → CoA + Phenylacetic acid | system | 3.1.2.- | PP_0244 or PP_3281 | -
2-phenylacetamide amidohydrolase | H2O + 2-Phenylacetamide ⇌ Ammonia + Phenylacetic acid | system | 3.5.1.4 | PP_2932 | -
4-hydroxy-2-oxopentanoate pyruvate-lyase (acetaldehyde-forming) | Pyruvate + Acetaldehyde ⇌ 4-Hydroxy-2-oxopentanoate | system | 4.1.3.39 | PP_1791 | -
D-phenylalanine:quinone oxidoreductase (deaminating) | H2O + D-Phenylalanine + Quinone → Ammonia + Phenylpyruvate + Hydroquinone (C15603) | system | 1.4.5.1 | PP_3596 or PP_4311 or PP_4434 or PP_5270 | -
L-Phenylalanine,tetrahydrobiopterin:oxygen oxidoreductase (4-hydroxylating) | Oxygen + L-Phenylalanine + Tetrahydrobiopterin ⇌ H2O + L-Tyrosine + Dihydrobiopterin | system | 1.14.16.1 | PP_4490 | -
trans-feruloyl-CoA hydratase; | H2O + Feruloyl-CoA ⇌ 4-Hydroxy-3-methoxyphenyl-beta-hydroxypropanoyl-CoA | system | 4.2.1.101 | PP_3358 | -
L-phenylalanine:oxygen oxidoreductase (decarboxylating) | Oxygen + L-Phenylalanine → CO2 + 2-Phenylacetamide | system | 1.11.1.21 | PP_3668 | -